Pathway: Exopolysaccharide biosynthesis - Salmonella enterica subsp. enterica serovar Agona SL483
KEGG pathway sea00543
Organism: Salmonella enterica subsp. enterica serovar Agona SL483 (Prokaryotes > Bacteria > Enterobacteria > Salmonella)
Genes are placed on KEGG's reference pathway by orthology. The organism may not use every step.
Class: Metabolism > Glycan biosynthesis and metabolism

Extracellular polysaccharides or exopolysaccharides (EPS) are diverse macromolecules synthesized by microorganisms and secreted into the surrounding environment. Major parts of biofilms for bacterial communities are formed by exopolysaccharides, such as colonic acid, alginate, Psl polysaccharide, poly-N-acetyl-glucosamine and vibrio polysaccharide. Other examples of EPSs include amylovoran and stewartan in plant-pathogenic bacteria, as well as industrially used xanthan.

Genes
  SeAg_B2228: undecaprenyl-phosphate glucose phosphotransferase [K03606; EC 2.7.8.31]
  wcaI (SeAg_B2231): colanic acid biosynthesis glycosyl transferase WcaI [K03208]
  SeAg_B2235: transferase hexapeptide repeat containing protein [K03818; EC 2.3.1.-]
  SeAg_B2236: putative colanic acid biosynthesis glycosyl transferase WcaE [K13683; EC 2.4.-.-]
  SeAg_B2238: putative colanic acid biosynthesis glycosyl transferase WcaC [K13684; EC 2.4.-.-]
  SeAg_B2239: putative colanic acid biosynthesis acetyltransferase WcaB [K03819; EC 2.3.1.-]
  SeAg_B2240: putative colanic acid biosynthesis glycosyl transferase WcaA [K25875]
  SeAg_B2225: putative colanic acid biosynthesis glycosyltransferase WcaL [K16703; EC 2.4.-.-]
  SeAg_B2226: colanic acid biosynthesis protein WcaK [K16710]
  wecA (SeAg_B4144): undecaprenyl-phosphate alpha-N-acetylglucosaminyl 1-phosphatetransferase [K02851; EC 2.7.8.33, 2.7.8.35]
  SeAg_B4155: glycosyl transferase, WecB/TagA/CpsF family [K02852; EC 2.4.1.180]
  wecF (SeAg_B4153): TDP-Fuc4NAc:lipid II Fuc4Nac transferase [K12582; EC 2.4.1.325]
  SeAg_B3917: serine acetyltransferase 4 [K00640; EC 2.3.1.30]
